One subsystem of KBase model GCF_001280225.1, a genome-scale metabolic model of Buchnera aphidicola (Aphis glycines): 11 reactions and 8 genes.
The model file names no subsystems; reactions are grouped by the subsystem or pathway that their identifiers have in BiGG, VMH, KEGG or MetaCyc, so a group may be only a fragment of its pathway.

1. ATP:L-aspartate 4-phosphotransferase, EC 2.7.2.4
   ATP + L-Aspartate <-> ADP + 4-Phospho-L-aspartate  (cytosol)
   Genes: IX46_RS00985

2. L-Aspartate-4-semialdehyde:NADP+ oxidoreductase (phosphorylating), EC 1.2.1.11
   NADPH + H+ + 4-Phospho-L-aspartate -> NADP + Phosphate + L-Aspartate4-semialdehyde  (cytosol)
   Genes: IX46_RS02230

3. L-Homoserine:NAD+ oxidoreductase, EC 1.1.1.3
   NAD + L-Homoserine <-> NADH + H+ + L-Aspartate4-semialdehyde  (cytosol)
   Genes: IX46_RS00985

4. L-Homoserine:NADP+ oxidoreductase, EC 1.1.1.3
   NADP + L-Homoserine <-> NADPH + H+ + L-Aspartate4-semialdehyde  (cytosol)
   Genes: IX46_RS00985

5. 5,10-Methylenetetrahydrofolate:glycine hydroxymethyltransferase, EC 2.1.2.1
   H2O + Glycine + 5-10-Methylenetetrahydrofolate <-> L-Serine + Tetrahydrofolate  (cytosol)
   Genes: IX46_RS01435

6. L-serine hydro-lyase [adding 1-C-(indol-3-yl)glycerol 3-phosphate; L-tryptophan and glyceraldehyde-3-phosphate-forming], EC 4.2.1.20
   L-Serine + Indoleglycerol phosphate -> H2O + L-Tryptophan + Glyceraldehyde3-phosphate  (cytosol)
   Genes: IX46_RS01390 and IX46_RS01385

7. ATP:L-homoserine O-phosphotransferase, EC 2.7.1.39
   ATP + L-Homoserine <-> ADP + H+ + O-Phospho-L-homoserine  (cytosol)
   Genes: IX46_RS00980

8. O-phospho-L-homoserine phosphate-lyase (adding water;L-threonine-forming), EC 4.2.3.1, 4.2.99.2
   H2O + O-Phospho-L-homoserine -> Phosphate + L-Threonine  (cytosol)
   Genes: IX46_RS00975

9. L-threonine ammonia-lyase (2-oxobutanoate-forming), EC 4.3.1.19
   L-Threonine -> NH3 + 2-Oxobutyrate  (cytosol)

10. 3-Phosphoserine:2-oxoglutarate aminotransferase, EC 2.6.1.52
   2-Oxoglutarate + phosphoserine <-> L-Glutamate + 3-Phosphonooxypyruvate  (cytosol)
   Genes: IX46_RS01555

11. L-serine ammonia-lyase, EC 4.2.1.13, 4.3.1.17, 4.3.1.19
   NH3 + Pyruvate -> L-Serine  (cytosol)

Genes: IX46_RS00985, IX46_RS01435, IX46_RS02230, IX46_RS00980, IX46_RS00975, IX46_RS01390, IX46_RS01385, IX46_RS01555

Subsystem: Glycine, serine and threonine metabolism